AGORA 1.03 Alistipes finegoldii DSM 17242: Glycerophospholipid metabolism
Organism: Alistipes finegoldii DSM 17242
104 reactions and 27 genes.

- S-Adenosyl-L-homocysteine + H2O -> Adenine + S-Ribosyl-L-homocysteine in the cytosol. S-adenosylhomocysteine nucleosidase (EC 3.2.2.9), no gene assigned.
- 14-methyl-hexa-decanoyl-ACP + CoA <-> acyl carrier protein + fa12coa,Anteiso-C17:0 CoA Anteisoheptadecanoyl-CoA in the cytosol. 14-methyl-hexa-decanoyl-ACP[acyl-carrier-protein] transferase, encoded by g.27343.CDS.2211.
- 2-methylbutanoyl-CoA(4-) + acyl carrier protein <-> 2-methylbutanoyl-ACP,2-methylbutyryl-ACP + CoA in the cytosol. 2-methylbutanoyl-CoA[acyl-carrier-protein] transferase, encoded by g.27343.CDS.2211.
- 12-methyl-tetra-decanoyl-ACP + CoA <-> acyl carrier protein + fa4coa,Anteiso-C15:0 CoA Anteisopentadecanoyl-CoA in the cytosol. 12-methyl-tetra-decanoyl-ACP[acyl-carrier-protein] transferase, encoded by g.27343.CDS.2211.
- acyl carrier protein + isobutyryl-CoA(4-) <-> 2-methylpropionyl-ACP,isobutyryl-ACP + CoA in the cytosol. 2-methylpropionyl-CoA[acyl-carrier-protein] transferase, encoded by g.27343.CDS.2211.
- 14-methyl-pentadecanoyl-ACP + CoA <-> acyl carrier protein + fa6coa,Iso-C16:0 CoA Isohexadecanoyl-CoA in the cytosol. 14-methyl-pentadecanoyl-ACP[acyl-carrier-protein] transferase, encoded by g.27343.CDS.2211.
- 15-methyl-hexa-decanoyl-ACP + CoA <-> acyl carrier protein + fa11coa, Iso-C17:0 CoA Isoheptadecanoyl-CoA in the cytosol. 15-methyl-hexa-decanoyl-ACP[acyl-carrier-protein] transferase, encoded by g.27343.CDS.2211.
- 13-methyl-tetra-decanoyl-ACP + CoA <-> acyl carrier protein + fa3coa,Iso-C15:0 CoA Isopentadecanoyl-CoA in the cytosol. 13-methyl-tetra-decanoyl-ACP[acyl-carrier-protein] transferase, encoded by g.27343.CDS.2211.
- 12-methyl-tridecanoyl-ACP + CoA <-> acyl carrier protein + fa1coa,Iso-C14:0 CoA Isotetradecanoyl-CoA in the cytosol. 12-methyl-tridecanoyl-ACP[acyl-carrier-protein] transferase, encoded by g.27343.CDS.2211.
- acyl carrier protein + Isovaleryl-CoA <-> 3-methylbutanoyl-ACP,isovaleryl-ACP + CoA in the cytosol. 3-methylbutanoyl-CoA[acyl-carrier-protein] transferase, encoded by g.27343.CDS.2211.
- CoA + Palmitoyl-ACP (n-C16:0ACP) <-> acyl carrier protein + Palmitoyl-CoA (n-C16:0CoA) in the cytosol. hexadecanoyl-ACP[acyl-carrier-protein] transferase, encoded by g.27343.CDS.2211.
- CoA + Octadecanoyl-ACP (n-C18:0ACP) <-> acyl carrier protein + Stearoyl-CoA (n-C18:0CoA) in the cytosol. stearyl-ACP[acyl-carrier-protein] transferase, encoded by g.27343.CDS.2211.
- CoA + Myristoyl-ACP (n-C14:0ACP) <-> acyl carrier protein + Tetradecanoyl-CoA (n-C14:0CoA) in the cytosol. tetradecanoyl-ACP[acyl-carrier-protein] transferase, encoded by g.27343.CDS.2211.
- 1-tetradecanoyl-sn-glycerol 3-phosphate + Tetradecanoyl-CoA (n-C14:0CoA) -> CoA + 1,2-ditetradecanoyl-sn-glycerol 3-phosphate in the cytosol. myristoyl-1-acylglycerol-3-phosphate O-acyltransferase, encoded by g.27343.CDS.1695 or g.27343.CDS.2189.
- CTP + H+ + 1,2-ditetradecanoyl-sn-glycerol 3-phosphate -> CDP-1,2-ditetradecanoylglycerol + Diphosphate in the cytosol. CDP-diacylglycerol synthetase (n-C14:0) (EC 2.7.7.41), encoded by g.27343.CDS.2823.
- CDP-1,2-ditetradecanoylglycerol + L-serine -> CMP + H+ + phosphatidylserine (ditetradecanoyl, n-C14:0) in the cytosol. Phosphatidylserine syntase (n-C14:0), encoded by g.27343.CDS.2277.
- H+ + phosphatidylserine (ditetradecanoyl, n-C14:0) -> CO2 + phosphatidylethanolamine (ditetradecanoyl, n-C14:0) in the cytosol. Phosphatidylserine decarboxylase (n-C14:0), encoded by g.27343.CDS.2904.
- 1-octadecanoyl-sn-glycerol 3-phosphate + Stearoyl-CoA (n-C18:0CoA) -> CoA + 1,2-dioctadecanoyl-sn-glycerol 3-phosphate in the cytosol. stearoyl-1-acylglycerol-3-phosphate O-acyltransferase, encoded by g.27343.CDS.2189 or g.27343.CDS.1695.
- H+ + 1,2-dioctadecanoyl-sn-glycerol 3-phosphate + Phosphatidylglycerol (dioctadecanoyl, n-C18:0) -> cardiolipin (tetraoctadecanoyl, n-C18:0) + H2O in the cytosol. cardiolipin hydrolase periplasm n C18 0, encoded by unknown gene.
- 2 Phosphatidylglycerol (dioctadecanoyl, n-C18:0) <-> cardiolipin (tetraoctadecanoyl, n-C18:0) + Glycerol in the cytosol. stearoyl-cardiolipin synthase, encoded by g.27343.CDS.578 or g.27343.CDS.1200.
- 2 Phosphatidylglycerol (ditetradecanoyl, n-C14:0) <-> cardiolipin (tetratetradecanoyl, n-C14:0) + Glycerol in the cytosol. myristoyl-cardiolipin synthase, encoded by g.27343.CDS.578 or g.27343.CDS.1200.
- 2 Phosphatidylglycerol (dihexadecanoyl, n-C16:0) <-> cardiolipin (tetrahexadecanoyl, n-C16:0) + Glycerol in the cytosol. palmitoyl-cardiolipin synthase, encoded by g.27343.CDS.1200 or g.27343.CDS.578.
- 2 Phosphatidylglycerol (12-methyl-tetradecanoyl, anteiso-C15) <-> cardiolipin (12-methyl-tetradecanoyl, anteiso-C15) + Glycerol in the cytosol. anteisopentadecanoyl-cardiolipin synthase, encoded by g.27343.CDS.1200 or g.27343.CDS.578.
- 2 Phosphatidylglycerol (14-methyl-hexadecanoyl, anteiso-C17) <-> cardiolipin (14-methyl-hexadecanoyl, anteiso-C17) + Glycerol in the cytosol. anteisoheptadecanoyl-cardiolipin synthase, encoded by g.27343.CDS.578 or g.27343.CDS.1200.
- 2 Phosphatidylglycerol (12-methyltridecanoyl, iso-C14) <-> cardiolipin (12-methyl-tridecanoyl, iso-C14) + Glycerol in the cytosol. isotetradecanoyl-cardiolipin synthase, encoded by g.27343.CDS.578 or g.27343.CDS.1200.
- 2 Phosphatidylglycerol (13-methyltetradecanoyl, iso-C15) <-> cardiolipin (13-methyl-tetradecanoyl, iso-C15) + Glycerol in the cytosol. isopentadecanoyl-cardiolipin synthase, encoded by g.27343.CDS.1200 or g.27343.CDS.578.
- 2 Phosphatidylglycerol (14-methylpentadecanoyl, iso-C16) <-> cardiolipin (14-methyl-pentadecanoyl, iso-C16) + Glycerol in the cytosol. isohexadecanoyl-cardiolipin synthase, encoded by g.27343.CDS.1200 or g.27343.CDS.578.
- 2 Phosphatidylglycerol (15-methyl-hexadecanoyl, iso-C17) <-> cardiolipin (15-methyl-hexadecanoyl, iso-C17) + Glycerol in the cytosol. isoheptadecanoyl-cardiolipin synthase, encoded by g.27343.CDS.578 or g.27343.CDS.1200.
- CTP + H+ + 1,2-dioctadecanoyl-sn-glycerol 3-phosphate -> CDP-1,2-dioctadecanoylglycerol + Diphosphate in the cytosol. CDP-diacylglycerol synthetase (n-C18:0) (EC 2.7.7.41), encoded by g.27343.CDS.2823.
- CDP-1,2-dioctadecanoylglycerol + L-serine -> CMP + H+ + phosphatidylserine (dioctadecanoyl, n-C18:0) in the cytosol. Phosphatidylserine syntase (n-C18:0) (EC 2.7.8.8), encoded by g.27343.CDS.2277.
- H+ + phosphatidylserine (dioctadecanoyl, n-C18:0) -> CO2 + phosphatidylethanolamine (dioctadecanoyl, n-C18:0) in the cytosol. Phosphatidylserine decarboxylase (n-C18:0) (EC 4.1.1.65), encoded by g.27343.CDS.2904.
- 1-hexadecanoyl-sn-glycerol 3-phosphate + Palmitoyl-CoA (n-C16:0CoA) -> CoA + 1,2-dihexadecanoyl-sn-glycerol 3-phosphate in the cytosol. palmitoyl-1-acylglycerol-3-phosphate O-acyltransferase, encoded by g.27343.CDS.2189 or g.27343.CDS.1695.
- CTP + H+ + 1,2-dihexadecanoyl-sn-glycerol 3-phosphate -> CDP-1,2-dihexadecanoylglycerol + Diphosphate in the cytosol. CDP-diacylglycerol synthetase (n-C16:0) (EC 2.7.7.41), encoded by g.27343.CDS.2823.
- CDP-1,2-dihexadecanoylglycerol + L-serine -> CMP + H+ + phosphatidylserine (dihexadecanoyl, n-C16:0) in the cytosol. Phosphatidylserine syntase (n-C16:0) (EC 2.7.8.8), encoded by g.27343.CDS.2277.
- H+ + phosphatidylserine (dihexadecanoyl, n-C16:0) -> CO2 + phosphatidylethanolamine (dihexadecanoyl, n-C16:0) in the cytosol. Phosphatidylserine decarboxylase (n-C16:0) (EC 4.1.1.65), encoded by g.27343.CDS.2904.
- 1-isotetradecanoyl-sn-glycerol 3-phosphate (12-methyl-tridecanoyl, iso-C14) + fa1coa,Iso-C14:0 CoA Isotetradecanoyl-CoA -> CoA + H+ + 1,2-diisotetradecanoyl-sn-glycerol 3-phosphate (12-methyl-tridecanoyl, iso-C14) in the cytosol. isotetradecanoyl-1-acylglycerol-3-phosphate O-acyltransferase, encoded by g.27343.CDS.1695 or g.27343.CDS.2189.
- CTP + H+ + 1,2-diisotetradecanoyl-sn-glycerol 3-phosphate (12-methyl-tridecanoyl, iso-C14) -> CDP-1,2-diisotetradecanoylglycerol (12-methyl-tridecanoyl, iso-C14) + Diphosphate in the cytosol. isotetradecanoyl-phosphatidate cytidylyltransferase, encoded by g.27343.CDS.2823.
- CDP-1,2-diisotetradecanoylglycerol (12-methyl-tridecanoyl, iso-C14) + L-serine -> CMP + H+ + Phosphatidylserine (12-methyl-tridecanoyl, iso-C14) in the cytosol. isotetradecanoyl-CDPdiacylglycerol-serine O-phosphatidyltransferase, encoded by g.27343.CDS.2277.
- H+ + Phosphatidylserine (12-methyl-tridecanoyl, iso-C14) -> CO2 + Phosphatidylethanolamine (12-methyl-tridecanoyl, iso-C14) in the cytosol. isotetradecanoyl-phosphatidylserine decarboxylase, encoded by g.27343.CDS.2904.
- Glycerol 3-phosphate + H+ + fa1coa,Iso-C14:0 CoA Isotetradecanoyl-CoA -> 1-isotetradecanoyl-sn-glycerol 3-phosphate (12-methyl-tridecanoyl, iso-C14) + CoA in the cytosol. isotetradecanoyl-glycerol-3-phosphate O-acyltransferase, encoded by g.27343.CDS.193 and g.27343.CDS.2267.
- 1-isopentadecanoyl-sn-glycerol 3-phosphate (13-methyl-tetradecanoyl, iso-C15) + fa3coa,Iso-C15:0 CoA Isopentadecanoyl-CoA -> CoA + H+ + 1,2-diisopentadecanoyl-sn-glycerol 3-phosphate (13-methyl-tetradecanoyl, iso-C15) in the cytosol. isopentadecanoyl-1-acylglycerol-3-phosphate O-acyltransferase, encoded by g.27343.CDS.2189 or g.27343.CDS.1695.
- CTP + H+ + 1,2-diisopentadecanoyl-sn-glycerol 3-phosphate (13-methyl-tetradecanoyl, iso-C15) -> CDP-1,2-diisopentadecanoylglycerol (13-methyl-tetradecanoyl, iso-C15) + Diphosphate in the cytosol. isopentadecanoyl-phosphatidate cytidylyltransferase, encoded by g.27343.CDS.2823.
- CDP-1,2-diisopentadecanoylglycerol (13-methyl-tetradecanoyl, iso-C15) + L-serine -> CMP + H+ + Phosphatidylserine (13-methyl-tetradecanoyl, iso-C15) in the cytosol. isopentadecanoyl-CDPdiacylglycerol-serine O-phosphatidyltransferase, encoded by g.27343.CDS.2277.
- H+ + Phosphatidylserine (13-methyl-tetradecanoyl, iso-C15) -> CO2 + Phosphatidylethanolamine (13-methyl-tetradecanoyl, iso-C15) in the cytosol. isopentadecanoyl-phosphatidylserine decarboxylase, encoded by g.27343.CDS.2904.
- Glycerol 3-phosphate + H+ + fa3coa,Iso-C15:0 CoA Isopentadecanoyl-CoA -> 1-isopentadecanoyl-sn-glycerol 3-phosphate (13-methyl-tetradecanoyl, iso-C15) + CoA in the cytosol. isopentadecanoyl-glycerol-3-phosphate O-acyltransferase, encoded by g.27343.CDS.193 and g.27343.CDS.2267.
- 1-isoheptadecanoyl-sn-glycerol 3-phosphate (15-methyl-hexadecanoyl, iso-C17) + fa11coa, Iso-C17:0 CoA Isoheptadecanoyl-CoA -> CoA + 1,2-diisoheptadecanoyl-sn-glycerol 3-phosphate (15-methyl-hexadecanoyl, iso-C17) in the cytosol. isoheptadecanoyl-1-acylglycerol-3-phosphate O-acyltransferase, encoded by g.27343.CDS.1695 or g.27343.CDS.2189.
- CTP + H+ + 1,2-diisoheptadecanoyl-sn-glycerol 3-phosphate (15-methyl-hexadecanoyl, iso-C17) -> CDP-1,2-diisoheptadecanoylglycerol (15-methyl-hexadecanoyl, iso-C17) + Diphosphate in the cytosol. isoheptadecanoyl-phosphatidate cytidylyltransferase, encoded by g.27343.CDS.2823.
- CDP-1,2-diisoheptadecanoylglycerol (15-methyl-hexadecanoyl, iso-C17) + Glycerol 3-phosphate -> CMP + H+ + Phosphatidylglycerophosphate (15-methyl-hexadecanoyl, iso-C17) in the cytosol. isoheptadecanoyl-CDPdiacylglycerolsn-glycerol-3-phosphate 3-phosphatidyltransferase, encoded by unknown gene.
- H2O + Phosphatidylglycerophosphate (15-methyl-hexadecanoyl, iso-C17) -> Phosphatidylglycerol (15-methyl-hexadecanoyl, iso-C17) + phosphate in the cytosol. isoheptadecanoyl-Phosphatidylglycerophosphate phosphohydrolase, encoded by unknown gene.
- CDP-1,2-diisoheptadecanoylglycerol (15-methyl-hexadecanoyl, iso-C17) + L-serine -> CMP + H+ + Phosphatidylserine (15-methyl-hexadecanoyl, iso-C17) in the cytosol. isoheptadecanoyl-CDPdiacylglycerol-serine O-phosphatidyltransferase, encoded by g.27343.CDS.2277.
- H+ + Phosphatidylserine (15-methyl-hexadecanoyl, iso-C17) -> CO2 + Phosphatidylethanolamine (15-methyl-hexadecanoyl, iso-C17) in the cytosol. isoheptadecanoyl-phosphatidylserine decarboxylase, encoded by g.27343.CDS.2904.
- Glycerol 3-phosphate + fa11coa, Iso-C17:0 CoA Isoheptadecanoyl-CoA -> 1-isoheptadecanoyl-sn-glycerol 3-phosphate (15-methyl-hexadecanoyl, iso-C17) + CoA in the cytosol. isoheptadecanoyl-glycerol-3-phosphate O-acyltransferase, encoded by g.27343.CDS.193 and g.27343.CDS.2267.
- 1-isohexadecanoyl-sn-glycerol 3-phosphate (14-methyl-pentadecanoyl, iso-C16) + fa6coa,Iso-C16:0 CoA Isohexadecanoyl-CoA -> CoA + H+ + 1,2-diisohexadecanoyl-sn-glycerol 3-phosphate (14-methyl-pentadecanoyl, iso-C16) in the cytosol. isohexadecanoyl-1-acylglycerol-3-phosphate O-acyltransferase, encoded by g.27343.CDS.1695 or g.27343.CDS.2189.
- CTP + H+ + 1,2-diisohexadecanoyl-sn-glycerol 3-phosphate (14-methyl-pentadecanoyl, iso-C16) -> CDP-1,2-diisohexadecanoylglycerol (14-methyl-pentadecanoyl, iso-C16) + Diphosphate in the cytosol. isohexadecanoyl-phosphatidate cytidylyltransferase, encoded by g.27343.CDS.2823.
- CDP-1,2-diisohexadecanoylglycerol (14-methyl-pentadecanoyl, iso-C16) + L-serine -> CMP + H+ + Phosphatidylserine (14-methyl-pentadecanoyl, iso-C16) in the cytosol. isohexadecanoyl-CDPdiacylglycerol-serine O-phosphatidyltransferase, encoded by g.27343.CDS.2277.
- H+ + Phosphatidylserine (14-methyl-pentadecanoyl, iso-C16) -> CO2 + Phosphatidylethanolamine (14-methyl-pentadecanoyl, iso-C16) in the cytosol. isohexadecanoyl-phosphatidylserine decarboxylase, encoded by g.27343.CDS.2904.
- Glycerol 3-phosphate + H+ + fa6coa,Iso-C16:0 CoA Isohexadecanoyl-CoA -> 1-isohexadecanoyl-sn-glycerol 3-phosphate (14-methyl-pentadecanoyl, iso-C16) + CoA in the cytosol. isohexadecanoyl-glycerol-3-phosphate O-acyltransferase, encoded by g.27343.CDS.2267 and g.27343.CDS.193.
- 1-anteisopentadecanoyl-sn-glycerol 3-phosphate (12-methyl-tetradecanoyl, anteiso-C15) + fa4coa,Anteiso-C15:0 CoA Anteisopentadecanoyl-CoA -> CoA + H+ + 1,2-dianteisopentadecanoyl-sn-glycerol 3-phosphate (12-methyl-tetradecanoyl, anteiso-C15) in the cytosol. anteisopentadecanoyl-1-acylglycerol-3-phosphate O-acyltransferase, encoded by g.27343.CDS.1695 or g.27343.CDS.2189.
- CTP + H+ + 1,2-dianteisopentadecanoyl-sn-glycerol 3-phosphate (12-methyl-tetradecanoyl, anteiso-C15) -> CDP-1,2-dianteisopentadecanoylglycerol (12-methyl-tetradecanoyl, anteiso-C15) + Diphosphate in the cytosol. anteisopentadecanoyl-phosphatidate cytidylyltransferase, encoded by g.27343.CDS.2823.
- CDP-1,2-dianteisopentadecanoylglycerol (12-methyl-tetradecanoyl, anteiso-C15) + L-serine -> CMP + H+ + Phosphatidylserine (12-methyl-tetradecanoyl, anteiso-C15) in the cytosol. anteisopentadecanoyl-CDPdiacylglycerol-serine O-phosphatidyltransferase, encoded by g.27343.CDS.2277.
- H+ + Phosphatidylserine (12-methyl-tetradecanoyl, anteiso-C15) -> CO2 + Phosphatidylethanolamine (12-methyl-tetradecanoyl, anteiso-C15) in the cytosol. anteisopentadecanoyl-phosphatidylserine decarboxylase, encoded by g.27343.CDS.2904.
- fa4coa,Anteiso-C15:0 CoA Anteisopentadecanoyl-CoA + Glycerol 3-phosphate + H+ -> 1-anteisopentadecanoyl-sn-glycerol 3-phosphate (12-methyl-tetradecanoyl, anteiso-C15) + CoA in the cytosol. anteisopentadecanoyl-glycerol-3-phosphate O-acyltransferase, encoded by g.27343.CDS.2267 and g.27343.CDS.193.
- 1-anteisoheptadecanoyl-sn-glycerol 3-phosphate (14-methyl-hexadecanoyl, anteiso-C17) + fa12coa,Anteiso-C17:0 CoA Anteisoheptadecanoyl-CoA -> CoA + 1,2-dianteisoheptadecanoyl-sn-glycerol 3-phosphate (14-methyl-hexadecanoyl, anteiso-C17) in the cytosol. anteisoheptadecanoyl-1-acylglycerol-3-phosphate O-acyltransferase, encoded by g.27343.CDS.2189 or g.27343.CDS.1695.
- CTP + H+ + 1,2-dianteisoheptadecanoyl-sn-glycerol 3-phosphate (14-methyl-hexadecanoyl, anteiso-C17) -> CDP-1,2-dianteisoheptadecanoylglycerol (14-methyl-hexadecanoyl, anteiso-C17) + Diphosphate in the cytosol. anteisoheptadecanoyl-phosphatidate cytidylyltransferase, encoded by g.27343.CDS.2823.
- CDP-1,2-dianteisoheptadecanoylglycerol (14-methyl-hexadecanoyl, anteiso-C17) + Glycerol 3-phosphate -> CMP + H+ + Phosphatidylglycerophosphate (14-methyl-hexadecanoyl, anteiso-C17) in the cytosol. anteisoheptadecanoyl-CDPdiacylglycerolsn-glycerol-3-phosphate 3-phosphatidyltransferase, encoded by unknown gene.
- H2O + Phosphatidylglycerophosphate (14-methyl-hexadecanoyl, anteiso-C17) -> Phosphatidylglycerol (14-methyl-hexadecanoyl, anteiso-C17) + phosphate in the cytosol. anteisoheptadecanoyl-Phosphatidylglycerophosphate phosphohydrolase, encoded by unknown gene.
- CDP-1,2-dianteisoheptadecanoylglycerol (14-methyl-hexadecanoyl, anteiso-C17) + L-serine -> CMP + H+ + Phosphatidylserine (14-methyl-hexadecanoyl, anteiso-C17) in the cytosol. anteisoheptadecanoyl-CDPdiacylglycerol-serine O-phosphatidyltransferase, encoded by g.27343.CDS.2277.
- H+ + Phosphatidylserine (14-methyl-hexadecanoyl, anteiso-C17) -> CO2 + Phosphatidylethanolamine (14-methyl-hexadecanoyl, anteiso-C17) in the cytosol. anteisoheptadecanoyl-phosphatidylserine decarboxylase, encoded by g.27343.CDS.2904.
- fa12coa,Anteiso-C17:0 CoA Anteisoheptadecanoyl-CoA + Glycerol 3-phosphate -> 1-anteisoheptadecanoyl-sn-glycerol 3-phosphate (14-methyl-hexadecanoyl, anteiso-C17) + CoA in the cytosol. anteisoheptadecanoyl-glycerol-3-phosphate O-acyltransferase, encoded by g.27343.CDS.2267 and g.27343.CDS.193.
- Acetyl-CoA + H2O + 2,3,4,5-Tetrahydrodipicolinate <-> N Acetyl L 2 amino 6 oxopimelate + CoA in the cytosol. apolipoprotein N acyl transferase, encoded by g.27343.CDS.419.
- sn-Glycero-3-phosphocholine + H2O -> Choline + Glycerol 3-phosphate + H+ in the cytosol. Glycerophosphodiester Phosphodiesterase (Glycerophosphocholine) (EC 3.1.4.2, 3.1.4.46), encoded by g.27343.CDS.1113 or g.27343.CDS.2776 or g.27343.CDS.2895 or g.27343.CDS.893 or g.27343.CDS.1486 or g.27343.CDS.2028 or g.27343.CDS.1988 or g.27343.CDS.3004 or g.27343.CDS.352 or g.27343.CDS.3021.
- Dodecanoyl-ACP (n-C12:0ACP) + Glycerol 3-phosphate -> 1-acyl-sn-glycerol 3-phosphate(2-) + acyl carrier protein in the cytosol. glycerol-3-phosphate acyltransferase (C12:0) (EC 2.3.1.15), encoded by g.27343.CDS.193 and g.27343.CDS.2267.
- 1-acyl-sn-glycerol 3-phosphate(2-) + Dodecanoyl-ACP (n-C12:0ACP) -> acyl carrier protein + 1,2-didodecanoyl-sn-glycerol 3-phosphate in the cytosol. 1-tetradecanoyl-sn-glycerol 3-phosphate O-acyltransferase (n-C12:0) (EC 2.3.1.51), encoded by g.27343.CDS.1695 or g.27343.CDS.2189.
- CTP + H+ + 1,2-didodecanoyl-sn-glycerol 3-phosphate -> CDP-1,2-didodecanoylglycerol + Diphosphate in the cytosol. CDP-diacylglycerol synthetase (n-C12:0) (EC 2.7.7.41), encoded by g.27343.CDS.2823.
- CDP-1,2-didodecanoylglycerol + L-serine -> CMP + H+ + phosphatidylserine (didodecanoyl, n-C12:0) in the cytosol. Phosphatidylserine syntase (n-C12:0) (EC 2.7.8.8), encoded by g.27343.CDS.2277.
- H+ + phosphatidylserine (didodecanoyl, n-C12:0) -> CO2 + phosphatidylethanolamine (didodecanoyl, n-C12:0) in the cytosol. Phosphatidylserine decarboxylase (n-C12:0) (EC 4.1.1.65), encoded by g.27343.CDS.2904.
- Glycerol 3-phosphate + Myristoyl-ACP (n-C14:0ACP) -> 1-tetradecanoyl-sn-glycerol 3-phosphate + acyl carrier protein in the cytosol. glycerol-3-phosphate acyltransferase (C14:0) (EC 2.3.1.15), encoded by g.27343.CDS.2267 and g.27343.CDS.193.
- 1-tetradecanoyl-sn-glycerol 3-phosphate + Myristoyl-ACP (n-C14:0ACP) -> acyl carrier protein + 1,2-ditetradecanoyl-sn-glycerol 3-phosphate in the cytosol. 1-tetradecanoyl-sn-glycerol 3-phosphate O-acyltransferase (n-C14:0) (EC 2.3.1.51), encoded by g.27343.CDS.1695 or g.27343.CDS.2189.
- Glycerol 3-phosphate + cis-tetradec-7-enoyl-[acyl-carrier protein] (n-C14:1) -> 1-tetradec-7-enoyl-sn-glycerol 3-phosphate + acyl carrier protein in the cytosol. glycerol-3-phosphate acyltransferase (C14:1) (EC 2.3.1.15), encoded by g.27343.CDS.193 and g.27343.CDS.2267.
- 1-tetradec-7-enoyl-sn-glycerol 3-phosphate + cis-tetradec-7-enoyl-[acyl-carrier protein] (n-C14:1) -> acyl carrier protein + 1,2-ditetradec-7-enoyl-sn-glycerol 3-phosphate in the cytosol. 1-tetradec-7-enoyl-sn-glycerol 3-phosphate O-acyltransferase (n-C14:1) (EC 2.3.1.51), encoded by g.27343.CDS.1695 or g.27343.CDS.2189.
- CTP + H+ + 1,2-ditetradec-7-enoyl-sn-glycerol 3-phosphate -> CDP-1,2-ditetradec-7-enoylglycerol + Diphosphate in the cytosol. CDP-diacylglycerol synthetase (n-C14:1) (EC 2.7.7.41), encoded by g.27343.CDS.2823.
- CDP-1,2-ditetradec-7-enoylglycerol + L-serine -> CMP + H+ + phosphatidylserine (ditetradec-7-enoyl, n-C14:1) in the cytosol. Phosphatidylserine syntase (n-C14:1), encoded by g.27343.CDS.2277.
- H+ + phosphatidylserine (ditetradec-7-enoyl, n-C14:1) -> CO2 + phosphatidylethanolamine (ditetradec-7-enoyl, n-C14:1) in the cytosol. Phosphatidylserine decarboxylase (n-C14:1), encoded by g.27343.CDS.2904.
- Glycerol 3-phosphate + Palmitoyl-ACP (n-C16:0ACP) -> 1-hexadecanoyl-sn-glycerol 3-phosphate + acyl carrier protein in the cytosol. glycerol-3-phosphate acyltransferase (C16:0) (EC 2.3.1.15), encoded by g.27343.CDS.2267 and g.27343.CDS.193.
- 1-hexadecanoyl-sn-glycerol 3-phosphate + Palmitoyl-ACP (n-C16:0ACP) -> acyl carrier protein + 1,2-dihexadecanoyl-sn-glycerol 3-phosphate in the cytosol. 1-hexadecanoyl-sn-glycerol 3-phosphate O-acyltransferase (n-C16:0) (EC 2.3.1.51), encoded by g.27343.CDS.2189 or g.27343.CDS.1695.
- Glycerol 3-phosphate + cis-hexadec-9-enoyl-[acyl-carrier protein] (n-C16:1) -> 1-hexadec-9-enoyl-sn-glycerol 3-phosphate + acyl carrier protein in the cytosol. glycerol-3-phosphate acyltransferase (C16:1) (EC 2.3.1.15), encoded by g.27343.CDS.2267 and g.27343.CDS.193.
- 1-hexadec-9-enoyl-sn-glycerol 3-phosphate + cis-hexadec-9-enoyl-[acyl-carrier protein] (n-C16:1) -> acyl carrier protein + 1,2-dihexadec-9-enoyl-sn-glycerol 3-phosphate in the cytosol. 1-hexadec-7-enoyl-sn-glycerol 3-phosphate O-acyltransferase (n-C16:1) (EC 2.3.1.51), encoded by g.27343.CDS.2189 or g.27343.CDS.1695.
- CTP + H+ + 1,2-dihexadec-9-enoyl-sn-glycerol 3-phosphate -> CDP-1,2-dihexadec-9-enoylglycerol + Diphosphate in the cytosol. CDP-diacylglycerol synthetase (n-C16:1) (EC 2.7.7.41), encoded by g.27343.CDS.2823.
- CDP-1,2-dihexadec-9-enoylglycerol + L-serine -> CMP + H+ + phosphatidylserine (dihexadec-9-enoyl, n-C16:1) in the cytosol. Phosphatidylserine syntase (n-C16:1) (EC 2.7.8.8), encoded by g.27343.CDS.2277.
- H+ + phosphatidylserine (dihexadec-9-enoyl, n-C16:1) -> CO2 + phosphatidylethanolamine (dihexadec-9enoyl, n-C16:1) in the cytosol. Phosphatidylserine decarboxylase (n-C16:1) (EC 4.1.1.65), encoded by g.27343.CDS.2904.
- Glycerol 3-phosphate + Octadecanoyl-ACP (n-C18:0ACP) -> 1-octadecanoyl-sn-glycerol 3-phosphate + acyl carrier protein in the cytosol. glycerol-3-phosphate acyltransferase (C18:0) (EC 2.3.1.15), encoded by g.27343.CDS.193 and g.27343.CDS.2267.
- 1-octadecanoyl-sn-glycerol 3-phosphate + Octadecanoyl-ACP (n-C18:0ACP) -> acyl carrier protein + 1,2-dioctadecanoyl-sn-glycerol 3-phosphate in the cytosol. 1-octadecanoyl-sn-glycerol 3-phosphate O-acyltransferase (n-C18:0) (EC 2.3.1.51), encoded by g.27343.CDS.1695 or g.27343.CDS.2189.
- Glycerol 3-phosphate + cis-octadec-11-enoyl-[acyl-carrier protein] (n-C18:1) -> 1-octadec-11-enoyl-sn-glycerol 3-phosphate + acyl carrier protein in the cytosol. glycerol-3-phosphate acyltransferase (C18:1) (EC 2.3.1.15), encoded by g.27343.CDS.193 and g.27343.CDS.2267.
- 1-octadec-11-enoyl-sn-glycerol 3-phosphate + cis-octadec-11-enoyl-[acyl-carrier protein] (n-C18:1) -> acyl carrier protein + 1,2-dioctadec-11-enoyl-sn-glycerol 3-phosphate in the cytosol. 1-octadec-7-enoyl-sn-glycerol 3-phosphate O-acyltransferase (n-C18:1) (EC 2.3.1.51), encoded by g.27343.CDS.1695 or g.27343.CDS.2189.
- CTP + H+ + 1,2-dioctadec-11-enoyl-sn-glycerol 3-phosphate -> CDP-1,2-dioctadec-11-enoylglycerol + Diphosphate in the cytosol. CDP-diacylglycerol synthetase (n-C18:1) (EC 2.7.7.41), encoded by g.27343.CDS.2823.
- CDP-1,2-dioctadec-11-enoylglycerol + L-serine -> CMP + H+ + phosphatidylserine (dioctadec-11-enoyl, n-C18:1) in the cytosol. Phosphatidylserine syntase (n-C18:1) (EC 2.7.8.8), encoded by g.27343.CDS.2277.
- H+ + phosphatidylserine (dioctadec-11-enoyl, n-C18:1) -> CO2 + phosphatidylethanolamine (dioctadec-11-enoyl, n-C18:1) in the cytosol. Phosphatidylserine decarboxylase (n-C18:1) (EC 4.1.1.65), encoded by g.27343.CDS.2904.
- Glycerol 3-phosphate + NAD+ <-> Dihydroxyacetone phosphate + H+ + NADH in the cytosol. Glycerol-3-Phosphate Dehydrogenase (NAD) (EC 1.1.1.8, 1.1.1.94), encoded by (g.27343.CDS.2772 or g.27343.CDS.1094) or (g.27343.CDS.1094 or g.27343.CDS.2772).
- Dihydroxyacetone phosphate + H2O -> glycerone + phosphate in the cytosol. Alkaline Phosphatase (EC 3.1.3, 3.1.3.1, 3.1.3.2), encoded by g.27343.CDS.1836 or g.27343.CDS.2385.
- Glycerol 3-phosphate + NADP+ <-> Dihydroxyacetone phosphate + H+ + NADPH in the cytosol. glycerol-3-phosphate dehydrogenase (NADP) (EC 1.1.1.94), encoded by (g.27343.CDS.1094 or g.27343.CDS.2772) or (g.27343.CDS.1094 or g.27343.CDS.2772).
- FAD + Glycerol 3-phosphate -> Dihydroxyacetone phosphate + FADH2 in the cytosol. glycerol 3 phosphate dehydrogenase FAD irreversible, encoded by g.27343.CDS.2328.
- sn-Glycero-3-phosphoethanolamine + H2O -> Ethanolamine + Glycerol 3-phosphate + H+ in the cytosol. Glycerophosphodiester phosphodiesterase (Glycerophosphoethanolamine) (EC 3.1.4.2, 3.1.4.46), encoded by g.27343.CDS.2028 or g.27343.CDS.1988 or g.27343.CDS.2776 or g.27343.CDS.2895 or g.27343.CDS.1486 or g.27343.CDS.893 or g.27343.CDS.1113 or g.27343.CDS.3021 or g.27343.CDS.352 or g.27343.CDS.3004.
- Glycerophosphoglycerol + H2O -> Glycerol 3-phosphate + Glycerol + H+ in the cytosol. Glycerophosphodiester phosphodiesterase (Glycerophosphoglycerol) (EC 3.1.4.46), encoded by g.27343.CDS.893 or g.27343.CDS.1486 or g.27343.CDS.2776 or g.27343.CDS.2895 or g.27343.CDS.1113 or g.27343.CDS.1988 or g.27343.CDS.2028 or g.27343.CDS.3004 or g.27343.CDS.3021 or g.27343.CDS.352.
- CTP + O-phosphonatoethanaminium(1-) + H+ -> CDP-ethanolamine(1-) + Diphosphate in the cytosol. Phosphoethanolamine Cytidyltransferase (EC 2.7.7.14), encoded by g.27343.CDS.2975.

Genes: g.27343.CDS.2211, g.27343.CDS.1695, g.27343.CDS.2189, g.27343.CDS.1836, g.27343.CDS.2385, g.27343.CDS.419, g.27343.CDS.578, g.27343.CDS.1200, g.27343.CDS.2823, g.27343.CDS.193, g.27343.CDS.2267, g.27343.CDS.2772, g.27343.CDS.1094, g.27343.CDS.2328, g.27343.CDS.1113, g.27343.CDS.2776, g.27343.CDS.2895, g.27343.CDS.893, g.27343.CDS.1486, g.27343.CDS.2028, g.27343.CDS.1988, g.27343.CDS.3004, g.27343.CDS.352, g.27343.CDS.3021, g.27343.CDS.2975, g.27343.CDS.2904, g.27343.CDS.2277